EMBL GEMs Eubacterium pyruvativorans i6: Lysine biosynthesis
Organism: Eubacterium pyruvativorans i6
3 reactions and 1 gene.
The model file names no subsystems; reactions are grouped by the subsystem or pathway that their identifiers have in BiGG, VMH, KEGG or MetaCyc, so a group may be only a fragment of its pathway.

1. L-2,3,4,5-tetrahydrodipicolinate N2-acetyltransferase, EC 2.3.1.89
   Acetyl-CoA + H2O + 2,3,4,5-Tetrahydrodipicolinate => CoA + N-Acetyl-L-2-amino-6-oxopimelate  (cytosol)

2. E N-acetyl-L,L-diaminopimelate aminotransferase, EC 2.6.1.-
   L-Glutamate + N-Acetyl-L-2-amino-6-oxopimelate <=> 2-Oxoglutarate + N6-Acetyl-LL-2,6-diaminoheptanedioate  (cytosol)
   Genes: BLQ24_RS08940 [WP_090164614_1]

3. N-acetyl-L,L-diaminopimelate deacetylase, EC 3.5.1.47
   H2O + N6-Acetyl-LL-2,6-diaminoheptanedioate <=> LL-2,6-Diaminoheptanedioate + Acetate  (cytosol)